Stanieria-Cyanosphaera (paromita98/RECONSTRUCTION-OF-GENOME-SCALE-METABOLIC-MODEL): L-glutamine biosynthesis III
Organism: Stanieria cyanosphaera
20 reactions and 6 genes.

1. ATP:pyruvate,phosphate phosphotransferase, EC 2.7.9.1
   Phosphate + Pyruvate + ATP => PPi + 2 H+ + AMP + Phosphoenolpyruvate  (cytosol)

2. phosphate:oxaloacetate carboxy-lyase (adding phosphate;phosphoenolpyruvate-forming), EC 4.1.1.31
   H2O + CO2 + Phosphoenolpyruvate => Phosphate + H+ + Oxaloacetate  (cytosol)
   Genes: NC_019748_1_4270648_4273689

3. acetyl-CoA:oxaloacetate C-acetyltransferase (thioester-hydrolysing), EC 2.3.3.3, 2.3.3.16, 2.3.3.1, 4.1.3.7
   H2O + Acetyl-CoA + Oxaloacetate => H+ + CoA + Citrate  (cytosol)
   Genes: NC_019748_1_1416239_1415154

4. citrate hydroxymutase, EC 4.2.1.3, 4.2.1.4
   Citrate <=> Isocitrate  (cytosol)
   Genes: NC_019748_1_3231240_3233834

5. Isocitrate:NADP+ oxidoreductase (decarboxylating), EC 1.1.1.42
   NADP + Isocitrate => CO2 + 2-Oxoglutarate + NADPH  (cytosol)
   Genes: NC_019748_1_4218202_4216796

6. L-Glutamate:ferredoxin oxidoreductase (transaminating), EC 1.4.7.1
   2 H+ + 2-Oxoglutarate + L-Glutamine + 2 Reducedferredoxin => 2 L-Glutamate + 2 Oxidizedferredoxin  (cytosol)
   Genes: NC_019748_1_2537841_2542487 or NC_019748_1_2594417_2598886

7. Isocitrate:NAD+ oxidoreductase (decarboxylating), EC 1.1.1.286, 1.1.1.41
   NAD + Isocitrate => CO2 + NADH + 2-Oxoglutarate  (cytosol)

8. Isocitrate:NADP+ oxidoreductase (decarboxylating), EC 1.1.1.42
   NADP + Isocitrate <=> H+ + NADPH + Oxalosuccinate  (cytosol)
   Genes: NC_019748_1_4218202_4216796

9. oxalosuccinate carboxy-lyase (2-oxoglutarate-forming), EC 1.1.1.42
   H+ + Oxalosuccinate => CO2 + 2-Oxoglutarate  (cytosol)
   Genes: NC_019748_1_4218202_4216796

10. Isocitrate:NADP+ oxidoreductase, EC 1.1.1.42
   NADP + D-threo-Isocitric acid <=> H+ + NADPH + Oxalosuccinate  (cytosol)
   Genes: NC_019748_1_4218202_4216796

11. Isocitrate:NADP+ oxidoreductase, EC 1.1.1.42
   NADP + D-erythro-Isocitric acid <=> H+ + NADPH + Oxalosuccinate  (cytosol)
   Genes: NC_019748_1_4218202_4216796

12. isocitrate hydro-lyase (cis-aconitate-forming), EC 4.2.1.3, 4.2.1.4
   Isocitrate <=> H2O + cis-Aconitate  (cytosol)
   Genes: NC_019748_1_3231240_3233834

13. citrate hydro-lyase (cis-aconitate-forming), EC 4.2.1.3, 4.2.1.4
   Citrate <=> H2O + cis-Aconitate  (cytosol)
   Genes: NC_019748_1_3231240_3233834

14. isocitrate hydro-lyase (cis-aconitate-forming), EC 4.2.1.3, 4.2.1.4
   D-threo-Isocitric acid <=> H2O + cis-Aconitate  (cytosol)
   Genes: NC_019748_1_3231240_3233834

15. isocitrate hydro-lyase (cis-aconitate-forming), EC 4.2.1.3, 4.2.1.4
   D-erythro-Isocitric acid <=> H2O + cis-Aconitate  (cytosol)
   Genes: NC_019748_1_3231240_3233834

16. citrate hydroxymutase, EC 4.2.1.3, 4.2.1.4
   Citrate <=> D-threo-Isocitric acid  (cytosol)
   Genes: NC_019748_1_3231240_3233834

17. Isocitrate:NADP+ oxidoreductase (decarboxylating), EC 1.1.1.42
   NADP + D-threo-Isocitric acid => CO2 + 2-Oxoglutarate + NADPH  (cytosol)
   Genes: NC_019748_1_4218202_4216796

18. isocitrate dehydrogenase (NAD+), EC 1.1.1.286, 1.1.1.41
   NAD + D-threo-Isocitric acid => CO2 + NADH + 2-Oxoglutarate  (cytosol)

19. citrate hydroxymutase, EC 4.2.1.3, 4.2.1.4
   Citrate <=> D-erythro-Isocitric acid  (cytosol)
   Genes: NC_019748_1_3231240_3233834

20. Isocitrate:NADP+ oxidoreductase (decarboxylating), EC 1.1.1.42
   NADP + D-erythro-Isocitric acid => CO2 + 2-Oxoglutarate + NADPH  (cytosol)
   Genes: NC_019748_1_4218202_4216796